# De Novo Triacylglycerol Biosynthesis TG(20:0/i-17:0/i-19:0) (SMP0105704, PW106745)

Organism: Rattus norvegicus
Category: Metabolic

## Summary
A triglyceride (TG, triacylglycerol, TAG, or triacylglyceride) is an ester derived from glycerol and three fatty acids. Triglycerides are the main constituents of body fat in humans and other animals, as well as vegetable fat. They are also present in the blood to enable the bidirectional transference of adipose fat and blood glucose from the liver, and are a major component of human skin oils (Wikipedia). De novo biosynthesis of triglycerides is also known as the phosphatidic acid pathway, and it is mainly associated with the liver and adipose tissue. All membrane-localized enzymes are coloured dark green in the image. First, dihydroxyacetone phosphate (or glycerone phosphate) from glycolysis is used by the cytosolic enzyme glycerol-3-phosphate dehydrogenase [NAD(+)] to synthesize sn-glycerol 3-phosphate. Second, the mitochondrial outer membrane enzyme glycerol-3-phosphate acyltransferase esterifies an acyl-group to the sn-1 position of sn-glycerol 3-phosphate to form 1-acyl-sn-glycerol 3-phosphate (lysophosphatidic acid or LPA). The next three steps are localized to the endoplasmic reticulum membrane. The enzyme 1-acyl-sn-glycerol-3-phosphate acyltransferase converts LPA into phosphatidic acid (1,2-diacyl-sn-glycerol 3-phosphate) by esterifying an acyl-group to the sn-2 position of the glycerol backbone. Next, magnesium-dependent phosphatidate phosphatase catalyzes the conversion of phosphatidic acid into diacylglycerol. Last, the enzyme diacylglycerol O-acyltransferase synthesizes triacylglycerol from diacylglycerol and a fatty acyl-CoA.

## Reactions and transport
1. NADH + Dihydroxyacetone phosphate + Hydrogen Ion => NAD + Glycerol 3-phosphate; enzyme: Glycerol-3-phosphate dehydrogenase [NAD(+)], cytoplasmic (Gpd1l)
2. Eicosanoyl-CoA + Glycerol 3-phosphate => Coenzyme A + LPA(20:0/0:0); enzyme: Glycerol-3-phosphate acyltransferase 2, mitochondrial (Gpat2)
3. Transport: LPA(20:0/0:0) [Mitochondrial Outer Membrane] => LPA(20:0/0:0) [Endoplasmic Reticulum Membrane]
4. LPA(20:0/0:0) + Isoheptadecanoyl-CoA => Coenzyme A + PA(20:0/i-17:0); enzyme: 1-acylglycerol-3-phosphate O-acyltransferase 1
5. Water + PA(20:0/i-17:0) => DG(20:0/i-17:0/0:0) + Phosphate; enzyme: Lipin 2
6. Isononadecanoyl-CoA + DG(20:0/i-17:0/0:0) => Coenzyme A + TG(20:0/i-17:0/i-19:0); enzyme: Diacylglycerol O-acyltransferase (Dgat1)

## Linked pathways
Glycolysis via Dihydroxyacetone phosphate

## Proteins
Glycerol-3-phosphate dehydrogenase [NAD(+)] (Gpd1l, D3ZAP9); Glycerol-3-phosphate acyltransferase 2, mitochondrial (Gpat2, D3ZI76); 1-acylglycerol-3-phosphate O-acyltransferase 1; Lipin 2; Diacylglycerol O-acyltransferase 1 (Dgat1, Q9ERM3)

## Metabolites
Coenzyme A; DG(20:0/i-17:0/0:0); Dihydroxyacetone phosphate; Eicosanoyl-CoA; Glycerol 3-phosphate; Hydrogen Ion; Isoheptadecanoyl-CoA; Isononadecanoyl-CoA; LPA(20:0/0:0); NAD; NADH; PA(20:0/i-17:0); Phosphate; TG(20:0/i-17:0/i-19:0); Water